# Metabolic pathways - Vibrio chaetopteri (part 6 of 8)
KEGG pathway vck01100
Organism: Vibrio chaetopteri (Prokaryotes > Bacteria > other Gammaproteobacteria > Vibrio)
Derived from the reference map by orthology, which does not show that the pathway is active here.

Further reactions:
- L-erythro-4-Hydroxyglutamate <=> L-1-Pyrroline-3-hydroxy-5-carboxylate. L-1-Pyrroline-3-hydroxy-5-carboxylate + NADP+ + 2 H2O <=> L-erythro-4-Hydroxyglutamate + NADPH + H+ (R04445, EC 1.2.1.88). Catalysed by RHH-type transcriptional regulator, proline utilization regulon repressor / proline dehydrogenase / delta 1-pyrroline-5-carboxylate dehydrogenase: putA.
- L-erythro-4-Hydroxyglutamate <=> L-4-Hydroxyglutamate semialdehyde. L-erythro-4-Hydroxyglutamate + NADH + H+ <=> L-4-Hydroxyglutamate semialdehyde + NAD+ + H2O (R05051, EC 1.2.1.88). Catalysed by RHH-type transcriptional regulator, proline utilization regulon repressor / proline dehydrogenase / delta 1-pyrroline-5-carboxylate dehydrogenase: putA.
- Pyridoxine <=> Pyridoxine phosphate. ATP + Pyridoxine <=> ADP + Pyridoxine phosphate (R01909, EC 2.7.1.35). Catalysed by pyridoxine kinase: pdxY (PG915_06275).
- Pyridoxine <=> Pyridoxine phosphate. Pyridoxine + Orthophosphate <=> Pyridoxine phosphate + H2O (R01911, EC 3.1.3.74). Catalysed by sugar-phosphatase / pyridoxal phosphatase: PG915_01330.
- Hydroxypyruvate <=> 2-Hydroxy-3-oxopropanoate (R01394, EC 5.3.1.22). Catalysed by hydroxypyruvate isomerase: hyi (PG915_09730).
- Glycine <=> L-2-Amino-3-oxobutanoic acid. Acetyl-CoA + Glycine <=> CoA + L-2-Amino-3-oxobutanoic acid (R00371, EC 2.3.1.29). Catalysed by glycine C-acetyltransferase: PG915_22570.
- Glycine <=> L-Threonine. L-Threonine <=> Glycine + Acetaldehyde (R00751, EC 4.1.2.48). Catalysed by threonine aldolase: ltaE (PG915_22235).
- L-Threonine <=> L-2-Amino-3-oxobutanoic acid. L-Threonine + NAD+ <=> L-2-Amino-3-oxobutanoic acid + NADH + H+ (R01465, EC 1.1.1.103). Catalysed by threonine 3-dehydrogenase: tdh (PG915_22575).
- Ammonia <=> Hydroxylamine. Ammonia + NAD+ + H2O <=> Hydroxylamine + NADH + H+ (R00143, EC 1.7.99.1). Catalysed by hydroxylamine reductase: hcp (PG915_20890).
- Ammonia <=> Carbamoyl phosphate. ATP + Ammonia + HCO3- <=> ADP + Carbamoyl phosphate + H2O (R00150, EC 2.7.2.2). Catalysed by carbamate kinase: arcC (PG915_05255).
- L-Aspartate <=> N-Acetyl-L-aspartate. N-Acetyl-L-aspartate + H2O <=> Acetate + L-Aspartate (R00488, EC 3.5.1.15). Catalysed by aspartoacylase: PG915_05850.
- Acetate <=> Acetyl adenylate. ATP + Acetate <=> Diphosphate + Acetyl adenylate (R00316, EC 6.2.1.1). Catalysed by acetyl-CoA synthetase: acs.
- Acetyl adenylate <=> Acetyl-CoA. Acetyl adenylate + CoA <=> AMP + Acetyl-CoA (R00236, EC 6.2.1.1). Catalysed by acetyl-CoA synthetase: acs.
- Acetaldehyde <=> Acetate. Acetaldehyde + NADP+ + H2O <=> Acetate + NADPH + H+ (R00711, EC 1.2.1.-). Catalysed by aldehyde dehydrogenase: PG915_20745.
- Acetaldehyde <=> Phosphonoacetaldehyde. Phosphonoacetaldehyde + H2O <=> Acetaldehyde + Orthophosphate (R00747, EC 3.11.1.1). Catalysed by phosphonoacetaldehyde hydrolase: phnX (PG915_17460).
- Acetyl phosphate <=> Acetate. Acetyl phosphate + H2O <=> Acetate + Orthophosphate (R00317, EC 3.6.1.7). Catalysed by acylphosphatase: yccX (PG915_08505).
- Pyruvate <=> Acetyl-CoA. Pyruvate + CoA + NAD+ <=> Acetyl-CoA + CO2 + NADH + H+ (R00209, EC 1.2.1.104). Catalysed by pyruvate dehydrogenase E1 component: aceE (PG915_02835); dihydrolipoyl dehydrogenase: lpdA; pyruvate dehydrogenase E2 component (dihydrolipoyllysine-residue acetyltransferase): aceF (PG915_02840).
- Pyruvate <=> Acetyl-CoA. Acetyl-CoA + Formate <=> CoA + Pyruvate (R00212, EC 2.3.1.54). Catalysed by formate C-acetyltransferase: pflB (PG915_10970).
- Pyruvate <=> (R)-Lactate. (R)-Lactate + Acceptor <=> Pyruvate + Reduced acceptor (R00297, EC 1.1.99.6). Catalysed by D-lactate dehydrogenase: PG915_16715.
- Pyruvate <=> (R)-Lactate. (R)-Lactate + NAD+ <=> Pyruvate + NADH + H+ (R00704, EC 1.1.1.28). Catalysed by D-lactate dehydrogenase: PG915_19410.
- Pyruvate <=> L-Cysteine. L-Cysteine + H2O <=> Hydrogen sulfide + Pyruvate + Ammonia (R00782, EC 4.4.1.13, 4.4.1.28). Catalysed by cysteine-S-conjugate beta-lyase: PG915_07045; cysteine-S-conjugate beta-lyase: PG915_17325; L-cysteine desulfidase: PG915_05500.
- L-Cystine <=> Thiocysteine. L-Cystine + H2O <=> Pyruvate + Ammonia + Thiocysteine (R02408, EC 4.4.1.13). Catalysed by cysteine-S-conjugate beta-lyase: PG915_07045; cysteine-S-conjugate beta-lyase: PG915_17325.
- D-Alanine <=> D-Alanyl-D-alanine. ATP + 2 D-Alanine <=> ADP + Orthophosphate + D-Alanyl-D-alanine (R01150, EC 6.3.2.4). Catalysed by D-alanine-D-alanine ligase: PG915_23080.
- Pyruvate <=> Mercaptopyruvate. Mercaptopyruvate + Thioredoxin <=> Hydrogen sulfide + Pyruvate + Thioredoxin disulfide (R03105, EC 2.8.1.2). Catalysed by thiosulfate/3-mercaptopyruvate sulfurtransferase: PG915_16430.
- L-Cysteine <=> D-Cysteine (R00903, EC 5.1.1.10). Catalysed by amino-acid racemase: PG915_16500.
- L-Cysteine + [Enzyme]-cysteine <=> [Enzyme]-S-sulfanylcysteine. [Enzyme]-cysteine + L-Cysteine <=> [Enzyme]-S-sulfanylcysteine + L-Alanine (R07460, EC 2.8.1.7). Catalysed by cysteine desulfurase: PG915_03790.
- Methylglyoxal <=> Hydroxyacetone. Methylglyoxal + NADPH + H+ <=> Hydroxyacetone + NADP+ (R02528, EC 1.1.1.-). Catalysed by NADP-dependent alcohol dehydrogenase: PG915_21955.
- Phosphoenolpyruvate <=> Pyruvate. Nucleoside triphosphate + Pyruvate <=> NDP + Phosphoenolpyruvate (R02320, EC 2.7.1.40). Catalysed by pyruvate kinase: pykF.
- Oxaloacetate <=> L-Aspartate. L-Aspartate + H2O + Oxygen <=> Oxaloacetate + Ammonia + Hydrogen peroxide (R00357, EC 1.4.3.16). Catalysed by L-aspartate oxidase: nadB.
- Oxaloacetate <=> Pyruvate. Oxaloacetate + 2 Sodium cation <=> Pyruvate + CO2 + 2 Sodium cation (R12212, EC 7.2.4.2). Catalysed by oxaloacetate decarboxylase (Na+ extruding) subunit alpha: oadA (PG915_14605); oxaloacetate decarboxylase (Na+ extruding) subunit gamma: PG915_14610; carboxybiotin decarboxylase: PG915_14600.
- Glyoxylate <=> Glycolate. Glycolate + NAD+ <=> Glyoxylate + NADH + H+ (R00717, EC 1.1.1.29). Catalysed by glycerate dehydrogenase: PG915_13995.
- 2-Oxoglutarate <=> Succinyl-CoA. 2-Oxoglutarate + CoA + NAD+ <=> Succinyl-CoA + CO2 + NADH + H+ (R08549, EC 1.2.1.105). Catalysed by 2-oxoglutarate dehydrogenase E1 component: sucA; dihydrolipoyl dehydrogenase: lpdA; 2-oxoglutarate dehydrogenase E2 component (dihydrolipoamide succinyltransferase): odhB.
- D-Glutamate <=> D-Glutamine. D-Glutamine + H2O <=> D-Glutamate + Ammonia (R01579, EC 3.5.1.2). Catalysed by glutaminase: glsB.
- L-Glutamine <=> D-Glutamine (R00579, EC 5.1.1.10). Catalysed by amino-acid racemase: PG915_16500.
- Long-chain acyl-[acyl-carrier protein] <=> 5'-Methylthioadenosine. Acyl-[acyl-carrier protein] + S-Adenosyl-L-methionine <=> Acyl-carrier protein + 5'-Methylthioadenosine + N-Acyl-L-homoserine lactone (R08940, EC 2.3.1.184). Catalysed by acyl homoserine lactone synthase: PG915_21475.
- 2-Methylprop-2-enoyl-CoA <=> (S)-3-Hydroxyisobutyryl-CoA. 2-Methylprop-2-enoyl-CoA + H2O <=> (S)-3-Hydroxyisobutyryl-CoA (R04224, EC 4.2.1.17). Catalysed by 3-hydroxyacyl-CoA dehydrogenase / enoyl-CoA hydratase / 3-hydroxybutyryl-CoA epimerase: fadJ; 3-hydroxyacyl-CoA dehydrogenase / enoyl-CoA hydratase / 3-hydroxybutyryl-CoA epimerase / enoyl-CoA isomerase: fadB.
- (S)-3-Hydroxyisobutyrate <=> (S)-Methylmalonate semialdehyde. (S)-3-Hydroxyisobutyrate + NAD+ <=> (S)-Methylmalonate semialdehyde + NADH + H+ (R05066, EC 1.1.1.31). Catalysed by 3-hydroxyisobutyrate dehydrogenase: mmsB (PG915_22415).
- (S)-Methylmalonate semialdehyde <=> Propanoyl-CoA. (S)-Methylmalonate semialdehyde + CoA + NAD+ <=> Propanoyl-CoA + CO2 + NADH + H+ (R00935, EC 1.2.1.27). Catalysed by malonate-semialdehyde dehydrogenase (acetylating) / methylmalonate-semialdehyde dehydrogenase: PG915_16180, PG915_22395.
- (S)-Methylmalonate semialdehyde <=> L-3-Aminoisobutanoate. L-Alanine + (S)-Methylmalonate semialdehyde <=> Pyruvate + L-3-Aminoisobutanoate (R04187, EC 2.6.1.18). Catalysed by beta-alanine--pyruvate transaminase: PG915_16185.
- (S)-Methylmalonate semialdehyde <=> L-3-Aminoisobutanoate. L-3-Aminoisobutanoate + 2-Oxoglutarate <=> (S)-Methylmalonate semialdehyde + L-Glutamate (R04188, EC 2.6.1.22). Catalysed by 4-aminobutyrate aminotransferase / (S)-3-amino-2-methylpropionate transaminase / 5-aminovalerate transaminase: gabT.
- 2-Methylpropanoyl-CoA <=> [Dihydrolipoyllysine-residue (2-methylpropanoyl)transferase] S-(2-methylpropanoyl)dihydrolipoyllysine. 2-Methylpropanoyl-CoA + Enzyme N6-(dihydrolipoyl)lysine <=> CoA + [Dihydrolipoyllysine-residue (2-methylpropanoyl)transferase] S-(2-methylpropanoyl)dihydrolipoyllysine (R02662, EC 2.3.1.168). Catalysed by 2-oxoisovalerate dehydrogenase E2 component (dihydrolipoyl transacylase): PG915_22545.
- D-Phenylalanine <=> Phenylpyruvate. D-Phenylalanine + H2O + Quinone <=> Phenylpyruvate + Ammonia + Hydroquinone (R01374, EC 1.4.5.1). Catalysed by D-amino-acid dehydrogenase: PG915_10350.
- Phenylpyruvate <=> 2-Hydroxyphenylacetate. Phenylpyruvate + Oxygen <=> 2-Hydroxyphenylacetate + CO2 (R01372, EC 1.13.11.27). Catalysed by 4-hydroxyphenylpyruvate dioxygenase: hppD.
- L-Phenylalanine <=> N-Acetyl-L-phenylalanine. Acetyl-CoA + L-Phenylalanine <=> CoA + N-Acetyl-L-phenylalanine (R00693, EC 2.3.1.53). Catalysed by L-phenylalanine/L-methionine N-acetyltransferase: PG915_18055.
- L-Phenylalanine <=> 2-Phenylacetamide. L-Phenylalanine + Oxygen <=> 2-Phenylacetamide + CO2 (R00698, EC 1.11.1.21). Catalysed by catalase-peroxidase: katG (PG915_18040).
- L-Phenylalanine <=> L-Tyrosine. Tetrahydrobiopterin + L-Phenylalanine + Oxygen <=> Dihydrobiopterin + L-Tyrosine + H2O (R01795, EC 1.14.16.1). Catalysed by phenylalanine-4-hydroxylase: phhA (PG915_17255).
- Mandelonitrile <=> Prunasin. Prunasin + H2O <=> Mandelonitrile + D-Glucose (R02558, EC 3.2.1.21). Catalysed by beta-glucosidase: PG915_10700, PG915_21680; beta-glucosidase: PG915_10025.
- Prunasin <=> Amygdalin. Prunasin + D-Glucose <=> Amygdalin + H2O (R02985, EC 3.2.1.21). Catalysed by beta-glucosidase: PG915_10700, PG915_21680; beta-glucosidase: PG915_10025.
- Quercetin <=> Isoquercitrin. Isoquercitrin + H2O <=> Quercetin + beta-D-Glucose (R13065, EC 3.2.1.21). Catalysed by beta-glucosidase: PG915_10700, PG915_21680; beta-glucosidase: PG915_10025.
- 4-Coumaryl alcohol <=> p-Hydroxyphenyl lignin (R04007, EC 1.11.1.21). Catalysed by catalase-peroxidase: katG.
- Coniferyl alcohol <=> Guaiacyl lignin (R02596, EC 1.11.1.21). Catalysed by catalase-peroxidase: katG.
- Sinapyl alcohol <=> Syringyl lignin (R03919, EC 1.11.1.21). Catalysed by catalase-peroxidase: katG.
- Itaconate <=> Itaconyl-CoA. ATP + Itaconate + CoA <=> ADP + Orthophosphate + Itaconyl-CoA (R02404, EC 6.2.1.5). Catalysed by succinyl-CoA synthetase alpha subunit: sucD; succinyl-CoA synthetase beta subunit: sucC.
- Glycerone phosphate <=> Methylglyoxal. Glycerone phosphate <=> Methylglyoxal + Orthophosphate (R01016, EC 4.2.3.3). Catalysed by methylglyoxal synthase: PG915_23025.
- GTP <=> GMP. GTP + H2O <=> GMP + Diphosphate (R00426, EC 3.6.1.9). Catalysed by nucleoside triphosphate diphosphatase: mazG.
- GTP <=> Guanosine 3'-diphosphate 5'-triphosphate. ATP + GTP <=> AMP + Guanosine 3'-diphosphate 5'-triphosphate (R00429, EC 2.7.6.5). Catalysed by GTP pyrophosphokinase: relA (PG915_14345); GTP diphosphokinase / guanosine-3',5'-bis(diphosphate) 3'-diphosphatase: spoT (PG915_01690).
- Guanosine 3'-diphosphate 5'-triphosphate <=> Guanosine 3',5'-bis(diphosphate). Guanosine 3'-diphosphate 5'-triphosphate + H2O <=> Guanosine 3',5'-bis(diphosphate) + Orthophosphate (R03409, EC 3.6.1.11, 3.6.1.40). Catalysed by exopolyphosphatase / guanosine-5'-triphosphate,3'-diphosphate pyrophosphatase: gppA (PG915_01180), ppx (PG915_03670).
- Guanosine 3',5'-bis(diphosphate) <=> GDP. Guanosine 3',5'-bis(diphosphate) + H2O <=> GDP + Diphosphate (R00336, EC 3.1.7.2). Catalysed by GTP diphosphokinase / guanosine-3',5'-bis(diphosphate) 3'-diphosphatase: spoT.
- GDP <=> GTP. GTP + Pyruvate <=> GDP + Phosphoenolpyruvate (R00430, EC 2.7.1.40). Catalysed by pyruvate kinase: pykF.
- GTP <=> 3',5'-Cyclic GMP. GTP <=> 3',5'-Cyclic GMP + Diphosphate (R00434, EC 4.6.1.1). Catalysed by adenylate cyclase, class 1: PG915_01275.
- GMP <=> Guanosine. ATP + Guanosine <=> ADP + GMP (R01228, EC 2.7.1.73). Catalysed by inosine kinase: PG915_11130, PG915_23625.
- Guanine <=> GMP. GMP + Diphosphate <=> Guanine + 5-Phospho-alpha-D-ribose 1-diphosphate (R01229, EC 2.4.2.22, 2.4.2.8). Catalysed by hypoxanthine phosphoribosyltransferase: hpt (PG915_02855), PG915_19090; xanthine phosphoribosyltransferase: gpt (PG915_12480).
- Xanthine <=> Xanthosine 5'-phosphate. Xanthosine 5'-phosphate + Diphosphate <=> Xanthine + 5-Phospho-alpha-D-ribose 1-diphosphate (R02142, EC 2.4.2.22, 2.4.2.8). Catalysed by hypoxanthine phosphoribosyltransferase: hpt, PG915_19090; xanthine phosphoribosyltransferase: gpt.
- Xanthosine 5'-phosphate <=> Xanthosine. Xanthosine 5'-phosphate + H2O <=> Xanthosine + Orthophosphate (R02719, EC 3.1.3.5). Catalysed by 5'-nucleotidase: PG915_23365; 5'/3'-nucleotidase: surE; 5'-nucleotidase / UDP-sugar diphosphatase: ushA.
- Xanthosine <=> Xanthine. Xanthosine + Orthophosphate <=> Xanthine + alpha-D-Ribose 1-phosphate (R02297, EC 2.4.2.1). Catalysed by purine-nucleoside phosphorylase: deoD; purine/pyrimidine-nucleoside phosphorylase: PG915_16775, PG915_24240.
- dGTP <=> dGMP. dGTP + H2O <=> dGMP + Diphosphate (R01855, EC 3.6.1.-). Catalysed by XTP/dITP diphosphohydrolase: PG915_02680.
- dGTP <=> Deoxyguanosine. dGTP + H2O <=> Deoxyguanosine + Triphosphate (R01856, EC 3.1.5.1). Catalysed by dGTPase: PG915_05065.
- Deoxyguanosine <=> dGMP. dGMP + H2O <=> Deoxyguanosine + Orthophosphate (R01968, EC 3.1.3.5, 3.1.3.89). Catalysed by 5'-nucleotidase: PG915_23365; 5'/3'-nucleotidase: surE; 5'-deoxynucleotidase: yfbR (PG915_05070); 5'-nucleotidase / UDP-sugar diphosphatase: ushA.
- Deoxyguanosine <=> Guanine. Deoxyguanosine + Orthophosphate <=> Guanine + 2-Deoxy-D-ribose 1-phosphate (R01969, EC 2.4.2.1). Catalysed by purine-nucleoside phosphorylase: deoD.
- GTP <=> dGTP. GTP + Formate <=> dGTP + CO2 + H2O (R11633, EC 1.1.98.6). Catalysed by ribonucleoside-triphosphate reductase (formate): nrdD (PG915_23200).
- Dihydrofolate <=> Folate. Dihydrofolate + NAD+ <=> Folate + NADH + H+ (R02235, EC 1.5.1.3). Catalysed by dihydrofolate reductase: folA.
- Folate <=> Tetrahydrofolate. Tetrahydrofolate + 2 NAD+ <=> Folate + 2 NADH + 2 H+ (R00937, EC 1.5.1.3). Catalysed by dihydrofolate reductase: folA.
- Tetrahydrofolate <=> 10-Formyltetrahydrofolate. 10-Formyltetrahydrofolate + H2O <=> Formate + Tetrahydrofolate (R00944, EC 3.5.1.10). Catalysed by formyltetrahydrofolate deformylase: purU (PG915_04480).
- Folinic acid <=> 5,10-Methenyltetrahydrofolate. ATP + Folinic acid + H+ <=> ADP + Orthophosphate + 5,10-Methenyltetrahydrofolate (R02301, EC 6.3.3.2). Catalysed by 5-formyltetrahydrofolate cyclo-ligase: PG915_14470.
- Tetrahydrofolate <=> 10-Formyltetrahydrofolate. L-Methionyl-tRNA + 10-Formyltetrahydrofolate <=> Tetrahydrofolate + N-Formylmethionyl-tRNA (R03940, EC 2.1.2.9). Catalysed by methionyl-tRNA formyltransferase: fmt (PG915_00965).
- Tetrahydrofolate <=> 5,10-Methenyltetrahydrofolate. 5'-Phosphoribosylglycinamide + 5,10-Methenyltetrahydrofolate + H2O <=> 5'-Phosphoribosyl-N-formylglycinamide + Tetrahydrofolate (R04326, EC 2.1.2.2). Catalysed by phosphoribosylglycinamide formyltransferase 1: purN.
- Folate <=> Tetrahydrofolate. Tetrahydrofolate + 2 NADP+ <=> Folate + 2 NADPH + 2 H+ (R00940, EC 1.5.1.3). Catalysed by dihydrofolate reductase: folA.
- Dihydrofolate <=> Folate. Dihydrofolate + NADP+ <=> Folate + NADPH + H+ (R02236, EC 1.5.1.3). Catalysed by dihydrofolate reductase: folA.
- L-Methionine <=> Methanethiol. O-Acetyl-L-homoserine + Methanethiol <=> L-Methionine + Acetate (R00651, EC 2.5.1.49). Catalysed by O-acetylhomoserine (thiol)-lyase: PG915_17960, PG915_23785.
- Thiosulfate <=> Sulfite. Thiosulfate + Cyanide ion <=> Sulfite + Thiocyanate (R01931, EC 2.8.1.1). Catalysed by thiosulfate/3-mercaptopyruvate sulfurtransferase: PG915_16430; thiosulfate sulfurtransferase: glpE (PG915_01410); thiosulfate sulfurtransferase: PG915_07235, PG915_21280.
- P1,P4-Bis(5'-adenosyl)tetraphosphate <=> ADP. P1,P4-Bis(5'-adenosyl)tetraphosphate + H2O <=> 2 ADP (R00125, EC 3.6.1.41). Catalysed by bis(5'-nucleosyl)-tetraphosphatase (symmetrical): apaH (PG915_13925).
- AMP <=> Adenine. AMP + H2O <=> Adenine + D-Ribose 5-phosphate (R00182, EC 3.2.2.4). Catalysed by pyrimidine/purine-5'-nucleotide nucleosidase: ppnN (PG915_13170).
- Adenosine <=> Adenine. Adenosine + Orthophosphate <=> Adenine + alpha-D-Ribose 1-phosphate (R01561, EC 2.4.2.1). Catalysed by purine-nucleoside phosphorylase: deoD; purine-nucleoside/S-methyl-5'-thioadenosine phosphorylase / adenosine deaminase: pgeF; purine/pyrimidine-nucleoside phosphorylase: PG915_16775, PG915_24240.
- AMP <=> Adenine. AMP + Diphosphate <=> Adenine + 5-Phospho-alpha-D-ribose 1-diphosphate (R00190, EC 2.4.2.7). Catalysed by adenine phosphoribosyltransferase: apt (PG915_06000).
- ATP <=> AMP. ATP + H2O <=> AMP + Diphosphate (R00087, EC 3.6.1.9). Catalysed by nucleoside triphosphate diphosphatase: mazG.
- ATP <=> 3',5'-Cyclic AMP. ATP <=> 3',5'-Cyclic AMP + Diphosphate (R00089, EC 4.6.1.1). Catalysed by adenylate cyclase, class 1: PG915_01275.
- 3',5'-Cyclic AMP <=> AMP. 3',5'-Cyclic AMP + H2O <=> AMP (R00191, EC 3.1.4.53). Catalysed by 3',5'-cyclic-AMP phosphodiesterase: cpdA (PG915_02905).
- dATP <=> dADP. dATP + Pyruvate <=> dADP + Phosphoenolpyruvate (R01138, EC 2.7.1.40). Catalysed by pyruvate kinase: pykF.
- dADP <=> dAMP. ATP + dAMP <=> ADP + dADP (R01547, EC 2.7.4.3). Catalysed by adenylate kinase: adk.
- dAMP <=> Deoxyadenosine. dAMP + H2O <=> Deoxyadenosine + Orthophosphate (R02088, EC 3.1.3.5, 3.1.3.89). Catalysed by 5'-nucleotidase: PG915_23365; 5'/3'-nucleotidase: surE; 5'-deoxynucleotidase: yfbR; 5'-nucleotidase / UDP-sugar diphosphatase: ushA.
- Deoxyadenosine <=> Deoxyinosine. Deoxyadenosine + H2O <=> Deoxyinosine + Ammonia (R02556, EC 3.5.4.4). Catalysed by adenosine deaminase: add.
- Deoxyadenosine <=> Adenine. Deoxyadenosine + Orthophosphate <=> Adenine + 2-Deoxy-D-ribose 1-phosphate (R02557, EC 2.4.2.1). Catalysed by purine-nucleoside phosphorylase: deoD.
- ATP <=> dATP. ATP + Formate <=> dATP + CO2 + H2O (R11634, EC 1.1.98.6). Catalysed by ribonucleoside-triphosphate reductase (formate): nrdD.
- Dimethyl sulfide <=> Dimethyl sulfoxide. Dimethyl sulfide + Menaquinone + H2O <=> Dimethyl sulfoxide + Menaquinol (R09501, EC 1.8.5.3). Catalysed by anaerobic dimethyl sulfoxide reductase subunit A: PG915_06765; anaerobic dimethyl sulfoxide reductase subunit C: PG915_06775.
- L-Methionine <=> L-Methionine S-oxide. L-Methionine + Thioredoxin disulfide + H2O <=> L-Methionine S-oxide + Thioredoxin (R02025, EC 1.8.4.14). Catalysed by L-methionine (R)-S-oxide reductase: PG915_08595.
- Cob(I)yrinate a,c diamide <=> Adenosyl cobyrinate a,c diamide. Cob(I)yrinate a,c diamide + ATP <=> Adenosyl cobyrinate a,c diamide + Triphosphate (R05220, EC 2.5.1.17). Catalysed by cob(I)alamin adenosyltransferase: cobO.
- 1-(5'-Phosphoribosyl)-5-amino-4-imidazolecarboxamide <=> 5-Amino-4-imidazolecarboxyamide. 1-(5'-Phosphoribosyl)-5-amino-4-imidazolecarboxamide + Diphosphate <=> 5-Amino-4-imidazolecarboxyamide + 5-Phospho-alpha-D-ribose 1-diphosphate (R04378, EC 2.4.2.7). Catalysed by adenine phosphoribosyltransferase: apt.
- IMP <=> Inosine. ATP + Inosine <=> ADP + IMP (R01131, EC 2.7.1.73). Catalysed by inosine kinase: PG915_11130, PG915_23625.
- Hypoxanthine <=> Adenine. Adenine + H2O <=> Hypoxanthine + Ammonia (R01244, EC 3.5.4.2). Catalysed by adenine deaminase: PG915_16750.
- Hypoxanthine <=> Deoxyinosine. Deoxyinosine + Orthophosphate <=> Hypoxanthine + 2-Deoxy-D-ribose 1-phosphate (R02748, EC 2.4.2.1). Catalysed by purine-nucleoside phosphorylase: deoD.
- IMP <=> Hypoxanthine. IMP + Diphosphate <=> Hypoxanthine + 5-Phospho-alpha-D-ribose 1-diphosphate (R01132, EC 2.4.2.8). Catalysed by hypoxanthine phosphoribosyltransferase: hpt, PG915_19090.
- IMP <=> GMP. IMP + Ammonia + NADP+ <=> GMP + NADPH + H+ (R01134, EC 1.7.1.7). Catalysed by GMP reductase: PG915_23740.
- Dimethylallyl diphosphate <=> tRNA containing 6-isopentenyladenosine. Dimethylallyl diphosphate + tRNA adenine <=> Diphosphate + tRNA containing 6-isopentenyladenosine (R01122, EC 2.5.1.75). Catalysed by tRNA dimethylallyltransferase: miaA (PG915_15490).
- 3-Methyl-2-oxobutanoic acid <=> L-Valine. L-Valine + Pyruvate <=> 3-Methyl-2-oxobutanoic acid + L-Alanine (R01215, EC 2.6.1.66). Catalysed by valine--pyruvate aminotransferase: PG915_00700; alanine-synthesizing transaminase: PG915_05075.
- 3-Methyl-2-oxobutanoic acid <=> [Dihydrolipoyllysine-residue (2-methylpropanoyl)transferase] S-(2-methylpropanoyl)dihydrolipoyllysine. 3-Methyl-2-oxobutanoic acid + Enzyme N6-(lipoyl)lysine <=> [Dihydrolipoyllysine-residue (2-methylpropanoyl)transferase] S-(2-methylpropanoyl)dihydrolipoyllysine + CO2 (R01701, EC 1.2.4.4). Catalysed by 2-oxoisovalerate dehydrogenase E1 component subunit alpha: pdhA; 2-oxoisovalerate dehydrogenase E1 component subunit beta: PG915_22550.
- 2-Oxobutanoate <=> Propanoyl-CoA. 2-Oxobutanoate + CoA <=> Propanoyl-CoA + Formate (R06987, EC 2.3.1.54). Catalysed by formate C-acetyltransferase: pflB.
- 2-Oxobutanoate <=> 2-(alpha-Hydroxypropyl)thiamine diphosphate. 2-Oxobutanoate + Thiamin diphosphate <=> 2-(alpha-Hydroxypropyl)thiamine diphosphate + CO2 (R10996, EC 1.2.4.4). Catalysed by 2-oxoisovalerate dehydrogenase E1 component subunit alpha: pdhA; 2-oxoisovalerate dehydrogenase E1 component subunit beta: PG915_22550.
- 2-(alpha-Hydroxypropyl)thiamine diphosphate <=> Enzyme N6-(S-propyldihydrolipoyl)lysine. 2-(alpha-Hydroxypropyl)thiamine diphosphate + Enzyme N6-(lipoyl)lysine <=> Enzyme N6-(S-propyldihydrolipoyl)lysine + Thiamin diphosphate (R10997, EC 1.2.4.4). Catalysed by 2-oxoisovalerate dehydrogenase E1 component subunit alpha: pdhA; 2-oxoisovalerate dehydrogenase E1 component subunit beta: PG915_22550.
- (S)-3-Methyl-2-oxopentanoic acid <=> [Dihydrolipoyllysine-residue (2-methylpropanoyl)transferase] S-(2-methylbutanoyl)dihydrolipoyllysine. (S)-3-Methyl-2-oxopentanoic acid + Enzyme N6-(lipoyl)lysine <=> [Dihydrolipoyllysine-residue (2-methylpropanoyl)transferase] S-(2-methylbutanoyl)dihydrolipoyllysine + CO2 (R04225, EC 1.2.4.4). Catalysed by 2-oxoisovalerate dehydrogenase E1 component subunit alpha: pdhA; 2-oxoisovalerate dehydrogenase E1 component subunit beta: PG915_22550.
- (S)-2-Methylbutanoyl-CoA <=> [Dihydrolipoyllysine-residue (2-methylpropanoyl)transferase] S-(2-methylbutanoyl)dihydrolipoyllysine. (S)-2-Methylbutanoyl-CoA + Enzyme N6-(dihydrolipoyl)lysine <=> CoA + [Dihydrolipoyllysine-residue (2-methylpropanoyl)transferase] S-(2-methylbutanoyl)dihydrolipoyllysine (R03174, EC 2.3.1.168). Catalysed by 2-oxoisovalerate dehydrogenase E2 component (dihydrolipoyl transacylase): PG915_22545.
- alpha-D-Glucose <=> D-Fructose (R00878, EC 5.3.1.5). Catalysed by xylose isomerase: xylA (PG915_09910).
- D-Fructose <=> D-Fructose 6-phosphate. ATP + D-Fructose <=> ADP + D-Fructose 6-phosphate (R00760, EC 2.7.1.4). Catalysed by fructokinase: PG915_16765, PG915_20355.
- D-Fructose 1-phosphate <=> Glycerone phosphate. D-Fructose 1-phosphate <=> Glycerone phosphate + D-Glyceraldehyde (R02568, EC 4.1.2.13). Catalysed by fructose-bisphosphate aldolase, class II: fbaA.
- D-Fructose 1-phosphate <=> D-Fructose 1,6-bisphosphate. ATP + D-Fructose 1-phosphate <=> ADP + D-Fructose 1,6-bisphosphate (R13203, EC 2.7.1.56). Catalysed by 1-phosphofructokinase: pfkB (PG915_21595).
- D-Mannose <=> D-Mannose 6-phosphate. Protein N(pi)-phospho-L-histidine + D-Mannose <=> Protein histidine + D-Mannose 6-phosphate (R02630, EC 2.7.1.191). Catalysed by mannose PTS system EIIA component: PG915_18175; mannose PTS system EIIC component: PG915_18185.
- D-Fructose <=> D-Fructose 1-phosphate. Protein N(pi)-phospho-L-histidine + D-Fructose <=> Protein histidine + D-Fructose 1-phosphate (R03232, EC 2.7.1.202). Catalysed by fructose PTS system EIIA component: PG915_01645, PG915_01650; fructose PTS system EIIB component: PG915_01640; fructose PTS system EIIBC or EIIC component: PG915_01635, PG915_19025, fruA (PG915_21590).
- alpha-D-Glucose <=> beta-D-Glucose (R01602, EC 5.1.3.3). Catalysed by aldose 1-epimerase: PG915_10010, galM.
- alpha-D-Glucose <=> Dextrin. Dextrin + H2O <=> D-Glucose + Dextrin (R01791, EC 3.2.1.10). Catalysed by oligo-1,6-glucosidase: PG915_21275, PG915_21480.
- alpha-D-Glucose 6-phosphate <=> alpha-D-Glucose. Protein N(pi)-phospho-L-histidine + D-Glucose <=> Protein histidine + alpha-D-Glucose 6-phosphate (R02738, EC 2.7.1.199). Catalysed by sugar PTS system EIIA component: crr (PG915_04650); glucose PTS system EIICB or EIICBA component: ptsG (PG915_11320); maltose/glucose PTS system EIICB component: PG915_00375.
- CTP <=> CMP. CTP + H2O <=> CMP + Diphosphate (R00515, EC 3.6.1.9, 3.6.1.-). Catalysed by nucleoside triphosphate diphosphatase: mazG; nucleoside triphosphate pyrophosphatase: PG915_14035.
- CMP <=> Cytosine. CMP + H2O <=> Cytosine + D-Ribose 5-phosphate (R00510, EC 3.2.2.10). Catalysed by pyrimidine/purine-5'-nucleotide nucleosidase: ppnN.
- CMP <=> Cytidine. CMP + H2O <=> Cytidine + Orthophosphate (R00511, EC 3.1.3.5, 3.1.3.-). Catalysed by 5'-nucleotidase: PG915_23365; 5'/3'-nucleotidase: surE; pyrimidine 5'-nucleotidase: yjjG (PG915_17600); 5'-nucleotidase / UDP-sugar diphosphatase: ushA.
- Cytidine <=> Uridine. Cytidine + H2O <=> Uridine + Ammonia (R01878, EC 3.5.4.5). Catalysed by cytidine deaminase: cdd (PG915_09185).
- Uracil <=> Cytosine. Cytosine + H2O <=> Uracil + Ammonia (R00974, EC 3.5.4.1). Catalysed by cytosine/creatinine deaminase: PG915_20760.
- Cytidine <=> Cytosine. Cytidine + Orthophosphate <=> Cytosine + alpha-D-Ribose 1-phosphate (R02296, EC 2.4.2.2). Catalysed by purine/pyrimidine-nucleoside phosphorylase: PG915_16775, PG915_24240.
- CMP <=> Cytidine. ATP + Cytidine <=> ADP + CMP (R00513, EC 2.7.1.48). Catalysed by uridine kinase: udk (PG915_05225).
- CMP <=> Cytidine. UTP + Cytidine <=> UDP + CMP (R00516). Catalysed by uridine kinase: udk.
- CMP <=> Cytidine. GTP + Cytidine <=> GDP + CMP (R00517, EC 2.7.1.48). Catalysed by uridine kinase: udk.
- CMP <=> Cytidine. dATP + Cytidine <=> dADP + CMP (R01548). Catalysed by uridine kinase: udk.
- CMP <=> Cytidine. dGTP + Cytidine <=> dGDP + CMP (R02091). Catalysed by uridine kinase: udk.
- CMP <=> Cytidine. dCTP + Cytidine <=> dCDP + CMP (R02371). Catalysed by uridine kinase: udk.
- CMP <=> Cytidine. dUTP + Cytidine <=> dUDP + CMP (R02372). Catalysed by uridine kinase: udk.
- CDP <=> CMP. ATP + CMP <=> ADP + CDP (R00512, EC 2.7.4.25). Catalysed by CMP/dCMP kinase: cmk (PG915_06090).
- dUDP <=> dUMP. ATP + dUMP <=> ADP + dUDP (R02098, EC 2.7.4.9). Catalysed by dTMP kinase: tmk.
- dUMP <=> dCMP. dCMP + H2O <=> dUMP + Ammonia (R01663, EC 3.5.4.12). Catalysed by dCMP deaminase: PG915_06325.
- dUTP <=> UTP. UTP + Formate <=> dUTP + CO2 + H2O (R11635, EC 1.1.98.6). Catalysed by ribonucleoside-triphosphate reductase (formate): nrdD.
- CTP <=> dCTP. CTP + Formate <=> dCTP + CO2 + H2O (R11636, EC 1.1.98.6). Catalysed by ribonucleoside-triphosphate reductase (formate): nrdD.
- Glutaconyl-1-CoA <=> Crotonoyl-CoA. Glutaconyl-1-CoA <=> Crotonoyl-CoA + CO2 (R03028, EC 1.3.8.6, 7.2.4.5). Catalysed by carboxybiotin decarboxylase: PG915_14600.
- L-Serine <=> D-Serine (R00589, EC 5.1.1.10). Catalysed by amino-acid racemase: PG915_16500.
- L-Serine <=> Dehydroalanine. L-Serine <=> Dehydroalanine + H2O (R00590, EC 4.3.1.17). Catalysed by L-serine dehydratase: PG915_07140, PG915_10290.
- L-Serine <=> 5,10-Methylenetetrahydromethanopterin. L-Serine + 5,6,7,8-Tetrahydromethanopterin <=> 5,10-Methylenetetrahydromethanopterin + Glycine + H2O (R09099, EC 2.1.2.1). Catalysed by glycine hydroxymethyltransferase: glyA, PG915_21565.
- D-Glycerate <=> 2-Hydroxy-3-oxopropanoate. D-Glycerate + NAD+ <=> 2-Hydroxy-3-oxopropanoate + NADH + H+ (R01745, EC 1.1.1.60). Catalysed by 2-hydroxy-3-oxopropionate reductase: PG915_09725.
- D-Glycerate <=> 2-Hydroxy-3-oxopropanoate. D-Glycerate + NADP+ <=> 2-Hydroxy-3-oxopropanoate + NADPH + H+ (R01747, EC 1.1.1.60). Catalysed by 2-hydroxy-3-oxopropionate reductase: PG915_09725.
- Chitin <=> N-Acetyl-D-glucosamine. Chitin + H2O <=> N-Acetyl-D-glucosamine + Chitin (R01206, EC 3.2.1.14). Catalysed by chitinase: PG915_03940, PG915_06245.
- Chitin <=> Chitobiose. Chitin + H2O <=> Chitobiose + Chitin (R02334, EC 3.2.1.14). Catalysed by chitinase: PG915_03940, PG915_06245.
- Chitobiose <=> N-Acetyl-D-glucosamine. Chitobiose + H2O <=> 2 N-Acetyl-D-glucosamine (R00022, EC 3.2.1.52). Catalysed by beta-N-acetylhexosaminidase: nagZ (PG915_03495); hexosaminidase: PG915_12980, PG915_14245, PG915_18370, PG915_21025.
- Chitobiose <=> N-Acetyl-alpha-D-glucosamine 1-phosphate. Chitobiose + Orthophosphate <=> N-Acetyl-D-glucosamine + N-Acetyl-alpha-D-glucosamine 1-phosphate (R09942, EC 2.4.1.280). Catalysed by N,N'-diacetylchitobiose phosphorylase: PG915_14250.
- Uroporphyrinogen I <=> Coproporphyrinogen I. Uroporphyrinogen I <=> Coproporphyrinogen I + 4 CO2 (R04972, EC 4.1.1.37). Catalysed by uroporphyrinogen decarboxylase: hemE.
- Heme <=> Heme O. Heme + H2O + trans,trans-Farnesyl diphosphate <=> Heme O + Diphosphate (R07411, EC 2.5.1.141). Catalysed by heme o synthase: cyoE (PG915_20865).
- Hydroxyproline <=> L-1-Pyrroline-3-hydroxy-5-carboxylate. Hydroxyproline + NAD+ <=> L-1-Pyrroline-3-hydroxy-5-carboxylate + NADH + H+ (R03291, EC 1.5.1.2). Catalysed by pyrroline-5-carboxylate reductase: proC.
- Hydroxyproline <=> L-1-Pyrroline-3-hydroxy-5-carboxylate. Hydroxyproline + NADP+ <=> L-1-Pyrroline-3-hydroxy-5-carboxylate + NADPH + H+ (R03293, EC 1.5.1.2). Catalysed by pyrroline-5-carboxylate reductase: proC.
- alpha-D-Ribose 1-phosphate <=> D-Ribose 5-phosphate (R01057, EC 5.4.2.2, 5.4.2.7). Catalysed by phosphoglucomutase: pgm; phosphopentomutase: PG915_13340.
- UMP <=> UTP. UTP + H2O <=> UMP + Diphosphate (R00662, EC 3.6.1.9, 3.6.1.-). Catalysed by nucleoside triphosphate diphosphatase: mazG; nucleoside triphosphate pyrophosphatase: PG915_14035; UTP pyrophosphatase: PG915_10155.
- UMP <=> Uridine. UMP + H2O <=> Uridine + Orthophosphate (R00963, EC 3.1.3.5, 3.1.3.-). Catalysed by 5'-nucleotidase: PG915_23365; 5'/3'-nucleotidase: surE; pyrimidine 5'-nucleotidase: yjjG; 5'-nucleotidase / UDP-sugar diphosphatase: ushA.
- UMP <=> Uracil. UMP + Diphosphate <=> Uracil + 5-Phospho-alpha-D-ribose 1-diphosphate (R00966, EC 2.4.2.9). Catalysed by uracil phosphoribosyltransferase: upp (PG915_12850).
- UMP <=> Uridine. UTP + Uridine <=> UDP + UMP (R00967). Catalysed by uridine kinase: udk.
- UMP <=> Uridine. GTP + Uridine <=> GDP + UMP (R00968, EC 2.7.1.48). Catalysed by uridine kinase: udk.
- UMP <=> Uridine. ITP + Uridine <=> IDP + UMP (R00970). Catalysed by uridine kinase: udk.
- UMP <=> Uridine. dGTP + Uridine <=> dGDP + UMP (R01880). Catalysed by uridine kinase: udk.
- UMP <=> Uridine. dTTP + Uridine <=> dTDP + UMP (R02097). Catalysed by uridine kinase: udk.
- UMP <=> Uridine. dCTP + Uridine <=> dCDP + UMP (R02327). Catalysed by uridine kinase: udk.
- UMP <=> Uridine. dUTP + Uridine <=> dUDP + UMP (R02332). Catalysed by uridine kinase: udk.
- UMP <=> Uracil. UMP + H2O <=> Uracil + D-Ribose 5-phosphate (R12955, EC 3.2.2.10). Catalysed by pyrimidine/purine-5'-nucleotide nucleosidase: ppnN.
- Riboflavin <=> FMN. FMN + H2O <=> Riboflavin + Orthophosphate (R00548, EC 3.1.3.102). Catalysed by FMN hydrolase / 5-amino-6-(5-phospho-D-ribitylamino)uracil phosphatase: yigB.
- Thiamin diphosphate <=> Thiamin monophosphate. Thiamin diphosphate + H2O <=> Thiamin monophosphate + Orthophosphate (R00615, EC 3.6.1.-). Catalysed by ribosome biogenesis GTPase / thiamine phosphate phosphatase: rsgA.
